iPfu, Genome-scale metabolic model of Pyrococcus furiosus Strain DSM 3638 (zhanglab/GEM-iPfu): "Lipid metabolism"
Organism: an organism or community that the file does not name
22 reactions and 17 genes.

- UTP + N-Acetyl-D-glucosamine 1-phosphate <=> Diphosphate + UDP-N-acetyl-D-glucosamine in the cytosol. UTP:N-acetyl-alpha-D-glucosamine-1-phosphate uridylyltransferase (EC 2.7.7.23), encoded by PF0235.
- ATP + (R)-Mevalonate (MEV) <=> ADP + (R)-5-Phosphomevalonate (5pMEV) in the cytosol. Mevalonate kinase (MVK) (EC 2.7.1.36), encoded by PF1637. PMID 23192048, 25505460.
- (R)-5-Phosphomevalonate (5pMEV) <=> H2O + CO2 + Isopentyl phosphate (IP) in the cytosol. Phosphomevalonate decarboxylase, encoded by PF1638.
- ATP + Isopentyl phosphate (IP) <=> ADP + Isopentenyl diphosphate (IPP) in the cytosol. Isopentenyl phosphate kinase (IPK) (EC 2.7.4.26), encoded by PF1636. PMID 16621811.
- Isopentenyl diphosphate (IPP) + Dimethylallyl diphosphate <=> Diphosphate + Geranyl diphosphate in the cytosol. Dimethylallyl-diphosphate:isopentenyl-diphosphate dimethylallyltranstransferase (IdsA) (EC 2.5.1.1), encoded by PF1102. PMID 15541397.
- Isopentenyl diphosphate (IPP) + Geranyl diphosphate <=> Diphosphate + Farnesyl diphosphate in the cytosol. Geranyl-diphosphate:isopentenyl-diphosphate geranyltrans-transferase (IdsA) (EC 2.5.1.10), encoded by PF1102. PMID 15541397.
- Isopentenyl diphosphate (IPP) + Farnesyl diphosphate <=> Diphosphate + Geranylgeranyl diphosphate in the cytosol. trans,trans-Farnesyl-diphosphate:isopentenyl-diphosphate farnesyltranstransferase (EC 2.5.1.29), encoded by PF1102. PMID 15541397.
- Geranylgeranyl diphosphate + Glycerol 1-phosphate (Glyc1P) <=> Diphosphate + (S)-3-O-geranylgeranylglyceryl phosphate in the cytosol. Geranylgeranylglyceryl phosphate synthase (GGGP synthase) (EC 2.5.1.41), encoded by PF1039. PMID 25219966.
- Geranylgeranyl diphosphate + (S)-3-O-geranylgeranylglyceryl phosphate <=> Diphosphate + digeranylgeranylglyceryl phosphate (DGGGP) in the cytosol. Digeranylgeranylglyceryl phosphate synthase (DGGGP synthase) (EC 2.5.1.42), encoded by PF1963. PMID 25219966.
- CTP + digeranylgeranylglyceryl phosphate (DGGGP) <=> Diphosphate + CDP-2,3-digeranylgeranyl-sn-glycerol in the cytosol. CDP-Archaeol synthase (CarS) (EC 2.7.7.67), encoded by PF0398. PMID 25219966.
- Glycerol 1-phosphate (Glyc1P) + CDP-2,3-digeranylgeranyl-sn-glycerol <=> CMP + 2,3-di-O-geranyl-sn-glycerol-1-phospho-3’-sn-glycerol phosphate in the cytosol. CDP-alcohol phosphatidyltransferase (glycerol 1-phosphate), encoded by PF0462. PMID 25219966.
- myo-Inositol + CDP-2,3-digeranylgeranyl-sn-glycerol <=> CMP + 2,3-di-O-geranyl-sn-glycero-1-phospho-myo-inositol in the cytosol. CDP-digeranyl-sn-glycero-myo-inositol 3-phosphatidyltransferase, encoded by PF0462. PMID 25219966.
- 16 Proton (H+) + 16 Reduced ferredoxin (2[4Fe-4S]) (Fdred) + 2,3-di-O-geranyl-sn-glycero-1-phospho-myo-inositol => 16 Oxidized ferredoxin (2[4Fe-4S]) (Fdox) + 2,3-O-phytanyl-sn-glycero-1-phospho-myo-inositol in the cytosol. Archaetidylinositol hydrogenase, archaeal ferredoxin specific geranylgeranyl reductase (GGR), encoded by PF0096 and PF0097. PMID 24212941, 17288560, 24214941. "The literature (pmid:24212941) showed that in archaea ferredoxin is the specific electron donor for this reductase."
- H2O + 28 Proton (H+) + 28 Reduced ferredoxin (2[4Fe-4S]) (Fdred) + 2 digeranylgeranylglyceryl phosphate (DGGGP) => Diphosphate + 28 Oxidized ferredoxin (2[4Fe-4S]) (Fdox) + Glycerol-dialklyl-glycerol-tetraethers in the cytosol. Glycerol dialkyl glycerol tetraether synthase, FAD-dependent, archaeal ferredoxin specific geranylgeranyl phosphate reductase (GGR), encoded by PF0096 and PF0097. PMID 24212941, 21515280, 27357675, 24214941. "The literature (pmid:24212941) showed that in archaea ferredoxin is the specific electron donor for this reductase."
- NADPH + Proton (H+) + Isopentenyl diphosphate (IPP) + coenzyme ferredoxin 420-2 (oxidized) => NADP + Dimethylallyl diphosphate + coenzyme ferredoxin 420-2 (reduced) in the cytosol. Type II isopentenyl diphosphate isomerase (IDI), encoded by PF0856. PMID 15336549, 28295726, 17428035.
- dTDPglucose <=> H2O + dTDP-4-dehydro-6-deoxy-D-glucose in the cytosol. dTDPglucose 4,6-hydro-lyase (EC 4.2.1.46), encoded by PF1788.
- 2 Acetyl-CoA (AcCoA) <=> Coenzyme A (CoA) + Acetoacetyl-CoA in the cytosol. Acetoacetyl-CoA thiolases (Thiolases) (EC 2.3.1.9), encoded by PF0973. PMID 30673855.
- Coenzyme A (CoA) + Hydroxymethylglutaryl-CoA (HmgCoA) <=> H2O + Acetyl-CoA (AcCoA) + Acetoacetyl-CoA in the cytosol. 3-hydroxy-3-methylglutaryl (HMG)-CoA synthase (HMGCS) (EC 2.3.3.10), encoded by PF0972. PMID 25505460.
- 2 NADP + Coenzyme A (CoA) + (R)-Mevalonate (MEV) <=> 2 NADPH + 2 Proton (H+) + Hydroxymethylglutaryl-CoA (HmgCoA) in the cytosol. 3-hydroxy-3-methylglutaryl-coenzyme a reductase (Class I) (HMGCR) (EC 1.1.1.34), encoded by PF1848. PMID 15535874.
- NADH + Proton (H+) + Dihydroxyacetone phosphate (DHAP) => NAD + Glycerol 1-phosphate (Glyc1P) in the cytosol. sn-glycerol-1-phosphate:NAD 2-oxidoreductase (EC 1.1.1.261), encoded by PF1382.
- NADPH + Proton (H+) + Dihydroxyacetone phosphate (DHAP) => NADP + Glycerol 1-phosphate (Glyc1P) in the cytosol. sn-glycerol-1-phosphate:NADP 2-oxidoreductase (EC 1.1.1.261), encoded by PF1382. PMID 17347520.
- 16 Proton (H+) + 16 Reduced ferredoxin (2[4Fe-4S]) (Fdred) + 2,3-di-O-geranyl-sn-glycerol-1-phospho-3’-sn-glycerol => 16 Oxidized ferredoxin (2[4Fe-4S]) (Fdox) + 2,3-di-O-phytanyl-sn-glycerol-1-phospho-3’-sn-glycerol in the cytosol. Archaetidylglycerol hydrogenase, archaeal ferredoxin specific geranylgeranyl reductase (GGR), encoded by PF0096 and PF0097. PMID 24212941, 17288560. "The literature (pmid:24212941) showed that in archaea ferredoxin is the specific electron donor for this reductase."

Genes: PF0973, PF0235, PF1102, PF0972, PF1848, PF1637, PF1039, PF1963, PF1382, PF1788, PF0398, PF1636, PF0096, PF0097, PF0462, PF0856, PF1638